GCA_040096145.1 (dienerlab/2026_strain_course): L-lysine degradation IV
Organism: an organism or community that the file does not name
3 reactions and 15 genes.

- Succinyl-CoA + Meglutol <-> Succinate + HMG-CoA in the cytosol. succinyl-CoA:3-hydroxy-3-methylglutarate CoA-transferase (EC 2.8.3.13), no gene assigned. KEGG R02084; MetaNetX MNXR107306.
- 2-Oxoglutarate + 5-Aminopentanoate <-> L-Glutamate + 5-Oxopentanoate in the cytosol. 5-Aminopentanoate:2-oxoglutarate aminotransferase (EC 2.6.1.48), encoded by JBBMFH010000001_1_206 or JBBMFH010000004_1_206 or JBBMFH010000014_1_86 or JBBMFH010000031_1_27. KEGG R02274; MetaNetX MNXR95904.
- H2O + NAD + 5-Oxopentanoate <-> 2 H+ + NADH + Glutarate in the cytosol. glutarate-semialdehyde:NAD+ oxidoreductase (EC 1.2.1.20), encoded by JBBMFH010000004_1_204 or JBBMFH010000007_1_132 or JBBMFH010000012_1_32 or JBBMFH010000012_1_91 or JBBMFH010000016_1_84 or JBBMFH010000017_1_39 or JBBMFH010000024_1_24 or JBBMFH010000029_1_24 or JBBMFH010000029_1_8 or JBBMFH010000035_1_39 or JBBMFH010000042_1_10. KEGG R02401; MetaNetX MNXR102248.

Genes: JBBMFH010000001_1_206, JBBMFH010000004_1_206, JBBMFH010000014_1_86, JBBMFH010000031_1_27, JBBMFH010000004_1_204, JBBMFH010000007_1_132, JBBMFH010000012_1_32, JBBMFH010000012_1_91, JBBMFH010000016_1_84, JBBMFH010000017_1_39, JBBMFH010000024_1_24, JBBMFH010000029_1_24, JBBMFH010000029_1_8, JBBMFH010000035_1_39, JBBMFH010000042_1_10